One subsystem of ccme_p (ZOROLOLO/Chroococcidiopsis_GEM), a genome-scale metabolic model of an organism or community that the file does not name: 26 reactions and 3 genes.

1. Adenosine 5'-monophosphate phosphohydrolase, EC 3.1.3.5
   H2O + AMP → Phosphate + Adenosine  (cytosol)
   Genes: NZ_CP083761_1_133 or NZ_CP083761_1_5037

2. Adenosine:phosphate alpha-D-ribosyltransferase, EC 2.4.2.1
   Phosphate + Adenosine ⇌ Adenine + Ribose 1-phosphate  (cytosol)
   Genes: NZ_CP083761_1_146

3. Deoxyadenosine:orthophosphate ribosyltransferase, EC 2.4.2.1
   Phosphate + Deoxyadenosine ⇌ Adenine + deoxyribose-1-phosphate  (cytosol)
   Genes: NZ_CP083761_1_146

4. Deoxyguanosine:orthophosphate ribosyltransferase, EC 2.4.2.1
   Phosphate + Deoxyguanosine ⇌ Guanine + deoxyribose-1-phosphate  (cytosol)
   Genes: NZ_CP083761_1_146

5. guanosine:phosphate alpha-D-ribosyltransferase, EC 2.4.2.1
   Phosphate + Guanosine ⇌ Ribose 1-phosphate + Guanine  (cytosol)
   Genes: NZ_CP083761_1_146

6. inosine:phosphate alpha-D-ribosyltransferase, EC 2.4.2.1
   Phosphate + Inosine ⇌ Ribose 1-phosphate + HYXN  (cytosol)
   Genes: NZ_CP083761_1_146

7. Deoxyinosine:orthophosphate ribosyltransferase, EC 2.4.2.1
   Phosphate + Deoxyinosine ⇌ HYXN + deoxyribose-1-phosphate  (cytosol)
   Genes: NZ_CP083761_1_146

8. deoxyuridine:orthophosphate 2-deoxy-D-ribosyltransferase, EC 2.4.2.1
   Phosphate + Deoxyuridine ⇌ Uracil + deoxyribose-1-phosphate  (cytosol)
   Genes: NZ_CP083761_1_146

9. purine-nucleoside:phosphate ribosyltransferase, EC 2.4.2.1
   Phosphate + Nebularine ⇌ Ribose 1-phosphate + Purine  (cytosol)
   Genes: NZ_CP083761_1_146

10. Cytidine-5'-monophosphate phosphohydrolase, EC 3.1.3.5
   H2O + CMP → Phosphate + Cytidine  (cytosol)
   Genes: NZ_CP083761_1_133 or NZ_CP083761_1_5037

11. Uridine 5'-monophosphate phosphohydrolase, EC 3.1.3.5
   H2O + UMP → Phosphate + Uridine  (cytosol)
   Genes: NZ_CP083761_1_133 or NZ_CP083761_1_5037

12. Inosine 5'-monophosphate phosphohydrolase, EC 3.1.3.5
   H2O + IMP → Phosphate + Inosine  (cytosol)
   Genes: NZ_CP083761_1_133 or NZ_CP083761_1_5037

13. Guanosine 5'-monophosphate phosphohydrolase, EC 3.1.3.5
   H2O + GMP → Phosphate + Guanosine  (cytosol)
   Genes: NZ_CP083761_1_133 or NZ_CP083761_1_5037

14. Thymidylate 5'-phosphohydrolase, EC 3.1.3.5
   H2O + dTMP → Phosphate + Thymidine  (cytosol)
   Genes: NZ_CP083761_1_133 or NZ_CP083761_1_5037

15. 2'-Deoxycytidine 5'-monophosphate phosphohydrolase, EC 3.1.3.5
   H2O + dCMP → Phosphate + Deoxycytidine  (cytosol)
   Genes: NZ_CP083761_1_133 or NZ_CP083761_1_5037

16. 2'-Deoxyguanosine 5'-monophosphate phosphohydrolase, EC 3.1.3.5
   H2O + dGMP → Phosphate + Deoxyguanosine  (cytosol)
   Genes: NZ_CP083761_1_133 or NZ_CP083761_1_5037

17. 2'-Deoxyadenosine 5'-monophosphate phosphohydrolase, EC 3.1.3.5
   H2O + dAMP → Phosphate + Deoxyadenosine  (cytosol)
   Genes: NZ_CP083761_1_133 or NZ_CP083761_1_5037

18. 2'-Deoxyuridine 5'-monophosphate phosphohydrolase, EC 3.1.3.5
   H2O + dUMP → Phosphate + Deoxyuridine  (cytosol)
   Genes: NZ_CP083761_1_133 or NZ_CP083761_1_5037

19. Nicotinamide ribonucleotide phosphohydrolase, EC 3.1.3.5
   H2O + Nicotinamide ribonucleotide → Phosphate + N-Ribosylnicotinamide  (cytosol)
   Genes: NZ_CP083761_1_133 or NZ_CP083761_1_5037

20. N-Ribosylnicotinamide:orthophosphate ribosyltransferase, EC 2.4.2.1
   Phosphate + N-Ribosylnicotinamide → H+ + Ribose 1-phosphate + Nicotinamide  (cytosol)
   Genes: NZ_CP083761_1_146

21. Xanthosine 5'-phosphate phosphohydrolase, EC 3.1.3.5
   H2O + XMP → Phosphate + Xanthosine  (cytosol)
   Genes: NZ_CP083761_1_133 or NZ_CP083761_1_5037

22. Xanthosine:orthophosphate ribosyltransferase, EC 2.4.2.1
   Phosphate + Xanthosine → Ribose 1-phosphate + XAN  (cytosol)
   Genes: NZ_CP083761_1_146

23. Nicotinate D-ribonucleotide phosphohydrolase, EC 3.1.3.5
   H2O + Nicotinate ribonucleotide → Phosphate + Nicotinate D-ribonucleoside  (cytosol)
   Genes: NZ_CP083761_1_133 or NZ_CP083761_1_5037

24. Nicotinate D-ribonucleoside:orthophosphate ribosyltransferase, EC 2.4.2.1
   Phosphate + Nicotinate D-ribonucleoside → H+ + Ribose 1-phosphate + Niacin  (cytosol)
   Genes: NZ_CP083761_1_146

25. 5'-ribonucleotide phosphohydrolase, EC 3.1.3.5
   H2O + 5'-Ribonucleotide → Phosphate + H+ + Ribonucleoside  (cytosol)
   Genes: NZ_CP083761_1_133 or NZ_CP083761_1_5037

26. 5'-nucleotidase (dIMP), EC 3.1.3.5
   H2O + dIMP → Phosphate + Deoxyinosine  (cytosol)
   Genes: NZ_CP083761_1_133 or NZ_CP083761_1_5037

Subsystem: inosine 5'-phosphate degradation